Pathway: D-Amino acid metabolism - Listeria monocytogenes serotype 7 SLCC2482
KEGG pathway lmz00470
Organism: Listeria monocytogenes serotype 7 SLCC2482 (Prokaryotes > Bacteria > Bacilli > Listeria)
The steps and any description are KEGG's general ones. This genome's genes are matched to them by orthology.
Class: Metabolism > Metabolism of other amino acids

Reactions
D-Ornithine <=> 5-Amino-2-oxopentanoic acid. D-Ornithine + 2-Oxo acid <=> 5-Amino-2-oxopentanoic acid + D-Amino acid (R02459, EC 2.6.1.21). Catalysed by D-alanine transaminase: dat (LMOSLCC2482_1680).
D-Arginine <=> 5-Guanidino-2-oxopentanoate. D-Arginine + 2-Oxo acid <=> 5-Guanidino-2-oxopentanoate + D-Amino acid (R02924, EC 2.6.1.21). Catalysed by D-alanine transaminase: dat.
L-Alanine <=> D-Alanine (R00401, EC 5.1.1.1). Catalysed by alanine racemase: alr (LMOSLCC2482_0929).
D-Alanine <=> Pyruvate. D-Alanine + 2-Oxoglutarate <=> Pyruvate + D-Glutamate (R01148, EC 2.6.1.21). Catalysed by D-alanine transaminase: dat.
D-Alanine => D-Alanyl-D-alanine. ATP + 2 D-Alanine <=> ADP + Orthophosphate + D-Alanyl-D-alanine (R01150, EC 6.3.2.4). Catalysed by D-alanine-D-alanine ligase: ddlA (LMOSLCC2482_0896).
D-Alanine <=> Pyruvate. D-Amino acid + Pyruvate <=> 2-Oxo acid + D-Alanine (R01344, EC 2.6.1.21). Catalysed by D-alanine transaminase: dat.
D-Alanine => O-D-Alanyl-poly(ribitol phosphate). ATP + D-Alanine + Poly(ribitol phosphate) <=> AMP + Diphosphate + O-D-Alanyl-poly(ribitol phosphate) (R02718, EC 6.1.1.13). Catalysed by D-alanine--poly(phosphoribitol) ligase subunit 1: dltA (LMOSLCC2482_1020); D-alanine--poly(phosphoribitol) ligase subunit 2: dltC (LMOSLCC2482_1018).
D-Glutamine => D-Glutamate. D-Glutamine + H2O <=> D-Glutamate + Ammonia (R01579, EC 3.5.1.2). Catalysed by phosphoribosylformylglycinamidine synthase subunit PurQ / glutaminase: purQ (LMOSLCC2482_1831).
D-Glutamate => UDP-N-acetylmuramoyl-L-alanyl-D-glutamate. ATP + UDP-N-acetylmuramoyl-L-alanine + D-Glutamate <=> ADP + Orthophosphate + UDP-N-acetylmuramoyl-L-alanyl-D-glutamate (R02783, EC 6.3.2.9). Catalysed by UDP-N-acetylmuramoylalanine--D-glutamate ligase: murD (LMOSLCC2482_2094).
L-Glutamate <=> D-Glutamate (R00260, EC 5.1.1.3). Catalysed by glutamate racemase: racE (LMOSLCC2482_1278).
D-Phenylalanine <=> Phenylpyruvate. D-Phenylalanine + 2-Oxoglutarate <=> Phenylpyruvate + D-Glutamate (R01582, EC 2.6.1.21). Catalysed by D-alanine transaminase: dat.
LL-2,6-Diaminoheptanedioate <=> meso-2,6-Diaminoheptanedioate (R02735, EC 5.1.1.7). Catalysed by diaminopimelate epimerase: dapF (LMOSLCC2482_2074).
meso-2,6-Diaminoheptanedioate => L-Lysine. meso-2,6-Diaminoheptanedioate <=> L-Lysine + CO2 (R00451, EC 4.1.1.20). Catalysed by diaminopimelate decarboxylase: lysA (LMOSLCC2482_2015).
D-Lysine => 6-Amino-2-oxohexanoate. D-Lysine + 2-Oxo acid <=> 6-Amino-2-oxohexanoate + D-Amino acid (R02851, EC 2.6.1.21). Catalysed by D-alanine transaminase: dat.
